Drug metabolism in Enterococcus faecalis TR197
Subsystem of AGORA2 Enterococcus faecalis TR197, a genome-scale metabolic model of Enterococcus faecalis TR197, version 2.01. It holds 6 reactions and 7 genes.

1. Alkaline Phosphatase (Fostamatinib) (ALKP_R788)
   O2 + R788 (Fostamatinib) → Carbon dioxide + proton + hydrogenphosphate + R406  (cytosol)
   Genes: 1169307.3.3000.peg

2. Chloramphenicol Microbiota nitroreduction (CAP_NR)
   Chloramphenicol + proton + Nicotinamide adenine dinucleotide phosphate - reduced ⇌ Water + Nicotinamide adenine dinucleotide phosphate + Nitrosochloramphenicol  (cytosol)
   Genes: 1169307.3.415.peg

3. Clonazepam Microbiota nitroreduction (CZP_NR)
   Clonazepam + 3 proton + 3 Nicotinamide adenine dinucleotide phosphate - reduced ⇌ 7-Aminoclonazepam + 2 Water + 3 Nicotinamide adenine dinucleotide phosphate  (cytosol)
   Genes: 1169307.3.415.peg

4. Cytidine Deaminase (Gemcitabine) (DFDCYTDD)
   Gemcitabine + Water + proton → 2,2-Difluorodeoxyuridine + Ammonium  (cytosol)
   Genes: 1169307.3.200.peg

5. Cytosine Deaminase (5-Fluorocytosine) (FCSND)
   5-Fluorocytosine + Water + proton → 5-Fluorouracil + Ammonium  (cytosol)
   Genes: 1169307.3.1214.peg or 1169307.3.1215.peg or 1169307.3.392.peg or 1169307.3.402.peg

6. Nitrazepam Microbiota nitroreduction (NZP_NR)
   3 proton + 3 Nicotinamide adenine dinucleotide phosphate - reduced + Nitrazepam, Benzalin, Neozepam ⇌ 7-Amino Nitrozepam + 2 Water + 3 Nicotinamide adenine dinucleotide phosphate  (cytosol)
   Genes: 1169307.3.415.peg